One subsystem of AGORA2 Escherichia coli KTE166, a genome-scale metabolic model of Escherichia coli KTE166, version 2.01: 13 reactions and 21 genes.

1. S-Alkyl-L-cysteine S-oxide alkyl-sulfenate-lyase
   S-Alkyl-L-cysteine S-oxide ⇌ 2-aminoacrylic acid + Alkyl sulfenate  (cytosol)
   Genes: WP_001320425.1 or WKI_RS07135

2. Adenosine phosphosulfate reductase (Menaquinol), EC 1.8.4.8
   Menaquinol 8 + Phosphoadenosine phosphosulfate → 2 H+ + Menaquinone 8 + adenosine 3,5-bismonophosphate(4-) + Sulfite  (cytosol)
   Genes: 1169397.3.2936_12.peg

3. sulfite reductase (NADPH2), EC 1.8.1.2
   5 H+ + 3 NADPH + Sulfite → 3 H2O + Hydrogen sulfide + 3 NADP+  (cytosol)
   Genes: 1169397.3.2937_14.peg or 1169397.3.2938_15.peg

4. Thiosulfate thiol sulfurtransferase
   2 Reduced glutathione + thiosulfate(2-) ⇌ Oxidized glutathione + Hydrogen sulfide + Sulfite  (cytosol)
   Genes: WP_000144602.1

5. Thiosulfate Sulfurtransferase, EC 2.8.1.1
   hydrogen cyanide + thiosulfate(2-) ⇌ H+ + Sulfite + thiocyanate  (cytosol)
   Genes: WKI_RS04970

6. thiol-containing-reductant:hydroperoxide oxidoreductase
   2 Aryl thiol + Hydroperoxide ⇌ H2O + alcohol + Oxidized thiol-containing reductant (R-S-S-R)  (cytosol)
   Genes: WP_001068682.1

7. S-Methyl-3-phospho-1-thio-D-glycerate phosphohydrolase
   H2O + S-Methyl-3-phospho-1-thio-D-glycerate ⇌ H+ + S-Methyl-1-thio-D-glycerate + phosphate  (cytosol)
   Genes: WKI_RS05165 or WP_001031708.1

8. Sulfoacetaldehyde acetyltransferase, EC 2.3.3.15
   phosphate + Sulfoacetaldehyde → Acetyl phosphate + H+ + Sulfite  (cytosol)
   Genes: WKI_RS20365 or WP_001285909.1

9. Sulfate adenyltransferase, EC 2.7.7.4
   ATP + GTP + H2O + sulfate → 5-adenylyl sulfate(2-) + GDP + phosphate + Diphosphate  (cytosol)
   Genes: (WP_000372108.1 or WKI_RS08535) and WKI_RS08540

10. Taurine dioxygenase, EC 1.14.11.17
   2-Oxoglutarate + O2 + Taurine → Aminoacetaldehyde + CO2 + H+ + Sulfite + Succinate  (cytosol)
   Genes: WKI_RS20210

11. FMN-dependent monooxygenase taurine
   Reduced FMN + O2 + Taurine → Aminoacetaldehyde + FMN + H2O + H+ + Sulfite  (cytosol)
   Genes: WP_001774797.1 or WKI_RS17295

12. AMP,sulfite:thioredoxin-disulfide oxidoreductase(adenosine-5-phosphosulfate-forming), EC 1.8.4.10
   H2O + Phosphoadenosine phosphosulfate + Reduced thioredoxin → AMP + 2 H+ + phosphate + Sulfite + Oxidized thioredoxin  (cytosol)
   Genes: WKI_RS08480 and unknown gene

13. Thioredoxin reductase (EC 1.8.1.9)
   H+ + NADPH + Oxidized thioredoxin ⇌ NADP+ + Reduced thioredoxin  (cytosol)
   Genes: WP_000537418.1 or WKI_RS17530

Subsystem: Sulfur metabolism